Cardiolipin Biosynthesis CL(18:2(9Z,12Z)/14:0/22:5(7Z,10Z,13Z,16Z,19Z)/20:3(11Z,14Z,17Z)) (SMP0216802)

Organism: Homo sapiens
Category: Metabolite Pathway / Metabolic

Description:
Cardiolipin (CL) is an important component of the inner mitochondrial membrane where it constitutes about 20% of the total lipid composition. It is essential for the optimal function of numerous enzymes that are involved in mitochondrial energy metabolism (Wikipedia). Cardiolipin biosynthesis occurs mainly in the mitochondria, but there also exists an alternative synthesis route for CDP-diacylglycerol that takes place in the endoplasmic reticulum. This second route may supplement this pathway. All membrane-localized enzymes are coloured dark green in the image. First, dihydroxyacetone phosphate (or glycerone phosphate) from glycolysis is used by the cytosolic enzyme glycerol-3-phosphate dehydrogenase [NAD(+)] to synthesize sn-glycerol 3-phosphate. Second, the mitochondrial outer membrane enzyme glycerol-3-phosphate acyltransferase esterifies an acyl-group to the sn-1 position of sn-glycerol 3-phosphate to form 1-acyl-sn-glycerol 3-phosphate (lysophosphatidic acid or LPA). Third, the enzyme 1-acyl-sn-glycerol-3-phosphate acyltransferase converts LPA into phosphatidic acid (PA or 1,2-diacyl-sn-glycerol 3-phosphate) by esterifying an acyl-group to the sn-2 position of the glycerol backbone. PA is then transferred to the inner mitochondrial membrane to continue cardiolipin synthesis. Fourth, magnesium-dependent phosphatidate cytidylyltransferase catalyzes the conversion of PA into CDP-diacylglycerol. Fifth, CDP-diacylglycerol--glycerol-3-phosphate 3-phosphatidyltransferase synthesizes phosphatidylglycerophosphate (PGP). Sixth, phosphatidylglycerophosphatase and protein-tyrosine phosphatase dephosphorylates PGP to form phosphatidylglycerol (PG). Last, cardiolipin synthase catalyzes the synthesis of cardiolipin by transferring a phosphatidyl group from a second CDP-diacylglycerol to PG. It requires a divalent metal cation cofactor.

References:
PMID 16678169, PMID 21173190, PMID 22409430, PMID 18238778, PMID 16460752, PMID 24549054, PMID 7772607, PMID 14702039, PMID 17974005